Pathway: Mismatch repair - Staphylococcus haemolyticus Sh29/312/L2
KEGG pathway shh03430
Organism: Staphylococcus haemolyticus Sh29/312/L2 (Prokaryotes > Bacteria > Bacilli > Staphylococcus)
Genes are placed on KEGG's reference pathway by orthology. The organism may not use every step.
Class: Genetic Information Processing > Replication and repair

[Genes]
mutS (ShL2_01547): DNA mismatch repair protein MutS [K03555]
ShL2_01687: recombination and DNA strand exchange inhibitor protein [K07456]
mutL (ShL2_01546): DNA mismatch repair protein MutL [K03572]
pcrA (ShL2_00934): ATP-dependent DNA helicase, PcrA [K03657; EC 5.6.2.4]
xseA (ShL2_01276): exodeoxyribonuclease VII large subunit [K03601; EC 3.1.11.6]
xseB (ShL2_01277): exodeoxyribonuclease VII small subunit [K03602; EC 3.1.11.6]
recJ (ShL2_01167): single-stranded-DNA-specific exonuclease [K07462; EC 3.1.-.-]
ShL2_00829: single-stranded DNA-binding protein [K03111]
ssb (ShL2_02423): ssDNA-binding protein [K03111]
ShL2_01522: ssDNA-binding protein [K03111]
dnaE (ShL2_01107): DNA-directed DNA polymerase III subunit alpha [K02337; EC 2.7.7.7]
polC (ShL2_01583): DNA polymerase III subunit alpha [K03763; EC 2.7.7.7]
dnaN (ShL2_00002): DNA-directed DNA polymerase beta subunit, DnaN [K02338; EC 2.7.7.7]
dnaX (ShL2_02319): DNA-directed DNA polymerase III subunit gamma and tau [K02343; EC 2.7.7.7]
holA (ShL2_01211): DNA polymerase III subunit delta [K02340; EC 2.7.7.7]
holB (ShL2_02312): DNA polymerase III subunit delta' [K02341; EC 2.7.7.7]
ShL2_00945: Exonuclease, RNase T and DNA polymerase III [K02342; EC 2.7.7.7]
lig (ShL2_00935): DNA ligase (polydeoxyribonucleotide syntase) [K01972; EC 6.5.1.2]
